# Cardiolipin Biosynthesis CL(i-13:0/17:0/21:0/22:0) (SMP0665420)

Organism: Rattus norvegicus
Category: Metabolite Pathway / Metabolic
Propagated by homology from SMP0224908

## Description
Cardiolipin (CL) is an important component of the inner mitochondrial membrane where it constitutes about 20% of the total lipid composition. It is essential for the optimal function of numerous enzymes that are involved in mitochondrial energy metabolism (Wikipedia). Cardiolipin biosynthesis occurs mainly in the mitochondria, but there also exists an alternative synthesis route for CDP-diacylglycerol that takes place in the endoplasmic reticulum. This second route may supplement this pathway. All membrane-localized enzymes are coloured dark green in the image. First, dihydroxyacetone phosphate (or glycerone phosphate) from glycolysis is used by the cytosolic enzyme glycerol-3-phosphate dehydrogenase [NAD(+)] to synthesize sn-glycerol 3-phosphate. Second, the mitochondrial outer membrane enzyme glycerol-3-phosphate acyltransferase esterifies an acyl-group to the sn-1 position of sn-glycerol 3-phosphate to form 1-acyl-sn-glycerol 3-phosphate (lysophosphatidic acid or LPA). Third, the enzyme 1-acyl-sn-glycerol-3-phosphate acyltransferase converts LPA into phosphatidic acid (PA or 1,2-diacyl-sn-glycerol 3-phosphate) by esterifying an acyl-group to the sn-2 position of the glycerol backbone. PA is then transferred to the inner mitochondrial membrane to continue cardiolipin synthesis. Fourth, magnesium-dependent phosphatidate cytidylyltransferase catalyzes the conversion of PA into CDP-diacylglycerol. Fifth, CDP-diacylglycerol--glycerol-3-phosphate 3-phosphatidyltransferase synthesizes phosphatidylglycerophosphate (PGP). Sixth, phosphatidylglycerophosphatase and protein-tyrosine phosphatase dephosphorylates PGP to form phosphatidylglycerol (PG). Last, cardiolipin synthase catalyzes the synthesis of cardiolipin by transferring a phosphatidyl group from a second CDP-diacylglycerol to PG. It requires a divalent metal cation cofactor.

## References
PMID 15057822, PMID 22673903, PMID 15489334, PMID 15632090